AGORA2 Salmonella enterica subsp enterica serovar Agona str 58 E 08: Methionine and cysteine metabolism
Organism: Salmonella enterica subsp enterica serovar Agona str 58 E 08
29 reactions and 37 genes.

reaction | equation | compartment | EC | gene rule | PMID
5MTHCYST: Methyltransferase | 5 Methyltetrahydropteroyltri L glutamate + S-Adenosyl-L-homocysteine + H+ <-> S-Adenosyl-L-methionine + Tetrahydropteroyltri L glutamate | cytosol | 2.1.1.- | WP_000154181.1 or SA58_RS25775 | -
AMTH3A3CPT: S-adenosyl-L-methionine:S-adenosyl-L-methionine 3-amino-3-carboxypropyltransferase | 3 S-Adenosyl-L-methionine <-> 3 5-Methylthioadenosine + 4 H+ + Nicotianamine | cytosol | - | WP_001537831.1 or SA58_RS16025 | -
AHC: Adenosylhomocysteinase | S-Adenosyl-L-homocysteine + H2O <-> Adenosine + L-homocysteine | cytosol | 3.3.1.1 | WP_001007164.1 | -
CYSTS: Cystathionine Beta-Synthase | L-homocysteine + L-serine -> L-cystathionine + H2O | cytosol | 4.2.1.22 | 1265677.3.2029_5.peg or 1265677.3.2040_5.peg | -
CYSTL: cystathionine b-lyase | L-cystathionine + H2O -> L-homocysteine + Ammonium + Pyruvate | cytosol | 4.4.1.8 | WP_000130270.1 or SA58_RS07025 | -
METS: Methionine Synthase | 5-Methyltetrahydrofolate + L-homocysteine -> H+ + L-methionine + 5,6,7,8-Tetrahydrofolate | cytosol | 2.1.1.13 | 1265677.3.3825.peg | -
METAT: Methionine Adenosyltransferase | ATP + H2O + L-methionine -> S-Adenosyl-L-methionine + phosphate + Diphosphate | cytosol | 2.5.1.6 | SA58_RS07365 | -
METGL: methionine g lyase | H2O + L-methionine -> 2-Oxobutanoate + Methanethiol + Ammonium | cytosol | 4.4.1.11 | SA58_RS17760 | -
SHSL4r: O-succinylhomoserine lyase (elimination), reversible | H2O + O-Succinyl-L-homoserine <-> 2-Oxobutanoate + H+ + Ammonium + Succinate | cytosol | 4.2.99.9 | SA58_RS24885 or WP_000197213.1 | -
SHSL1r: O-succinylhomoserine lyase reversible | L-cysteine + O-Succinyl-L-homoserine <-> L-cystathionine + H+ + Succinate | cytosol | 4.2.99.9 | WP_000197213.1 or SA58_RS24885 | -
METML: L-methionine methanethiol-lyase | L-methionine <-> 2-Aminobut-2-enoate + Methanethiol | cytosol | - | SA58_RS17760 | -
METSOXR1r: L-methionine-S-oxide reductase, reversible | L-Methionine Sulfoxide + Reduced thioredoxin <-> H2O + L-methionine + Oxidized thioredoxin | cytosol | 1.8.4.13, 1.8.4.14 | SA58_RS12800 | -
CYSS3r: cysteine synthase (Thiosulfate) | O-Acetyl-L-serine + Reduced thioredoxin + thiosulfate(2-) <-> Acetate + L-cysteine + H+ + Sulfite + Oxidized thioredoxin | cytosol | 2.5.1.47 | WP_001537831.1 or SA58_RS16025 | -
CYSDS: Cysteine Desulfhydrase | L-cysteine + H2O -> Hydrogen sulfide + Ammonium + Pyruvate | cytosol | 4.4.1.1 | WP_000130270.1 or SA58_RS07025 | -
CYSS: cysteine synthase | O-Acetyl-L-serine + Hydrogen sulfide -> Acetate + L-cysteine + H+ | cytosol | 2.5.1.47 | 1265677.3.2029_5.peg or 1265677.3.2040_5.peg | -
CYSTA: Cysteine Transaminase | 2-Oxoglutarate + L-cysteine <-> L-glutamate + 3-mercaptopyruvate | cytosol | 2.6.1.1, 2.6.1.3 | WP_000612080.1 | -
UNK3: 2-keto-4-methylthiobutyrate transamination | 2-keto-4-methylthiobutyrate + L-glutamate -> 2-Oxoglutarate + L-methionine | cytosol | 2.6.1.5, 2.6.1.57 | SA58_RS11300 | -
HMR_6515: 3-Mercaptopyruvate:Cyanide Sulfurtransferase | 3-mercaptopyruvate + Sulfite -> Pyruvate + thiosulfate(2-) | cytosol | 2.8.1.2 | SA58_RS26930 or WP_000090724.1 | -
SLBSL: 3-sulfolactate bisulfite-lyase | 3-Sulfolactate <-> H+ + Pyruvate + Sulfite | cytosol | - | WP_001237787.1 or SA58_RS11950 | -
MCLOR: 3-Mercaptolactate:NAD+ Oxidoreductase | 3-Mercaptolactate + NAD+ <-> H+ + 3-mercaptopyruvate + NADH | cytosol | 1.1.1.27 | SA58_RS14280 | -
MCPST: 3-Mercaptopyruvate Sulfurtransferase | hydrogen cyanide + 3-mercaptopyruvate -> H+ + Pyruvate + thiocyanate | cytosol | 2.8.1.2 | WP_000090724.1 or SA58_RS26930 | -
METB1: O-Acetyl-L-homoserine succinate-lyase (adding cysteine) | O-Acetyl-L-homoserine + L-cysteine -> Acetate + L-cystathionine + H+ | cytosol | 2.5.1.48 | 1265677.3.4009.peg | -
MTHPTGHM: 5 methyltetrahydropteroyltriglutamate homocysteine S methyltransferase | 5 Methyltetrahydropteroyltri L glutamate + L-homocysteine -> L-methionine + Tetrahydropteroyltri L glutamate | cytosol | 2.1.1.14 | 1265677.3.4208_18.peg | -
AHCYSNS_r: S-adenosylhomocysteine nucleosidase reversible | S-Adenosyl-L-homocysteine + H2O <-> Adenine + S-Ribosyl-L-homocysteine | cytosol | 3.2.2.9 | SA58_RS25560 and SA58_RS25560 | -
RHCCE: S-ribosylhomocysteine cleavage enzyme | S-Ribosyl-L-homocysteine -> 4,5-dihydroxy-2,3-pentanedione + L-homocysteine | cytosol | 4.4.1.21 | WP_001130195.1 or SA58_RS08690 | -
HSST: homoserine O-succinyltransferase | L-homoserine + Succinyl-CoA -> CoA + O-Succinyl-L-homoserine | cytosol | 2.3.1.46 | 1265677.3.3818.peg | -
RE3009C | Phosphoadenosine phosphosulfate + Reduced thioredoxin -> 2 H+ + adenosine 3,5-bismonophosphate(4-) + Sulfite + Oxidized thioredoxin | cytosol | - | (unknown gene and SA58_RS08090) or WP_001662314.1 | -
SERATi: Serine acetyltransferase (EC 2.3.1.30) | Acetyl-CoA + L-serine -> O-Acetyl-L-serine + CoA | cytosol | 2.3.1.30 | 1265677.3.1638_1.peg or 1265677.3.3837_1.peg | -
r0060: L-Serine Ammonia-Lyase Ec:4.3.1.17 | L-serine -> Ammonium + Pyruvate | cytosol | 4.3.1.17 | WP_000622082.1 or ((SA58_RS15440 or SA58_RS17205 or SA58_RS22485 or SA58_RS07930) and (SA58_RS15440 or SA58_RS22485 or SA58_RS17205 or SA58_RS07930)) | -